A KEGG organism pathway
Organism: Yersinia pseudotuberculosis ATCC 6904 (Prokaryotes > Bacteria > Enterobacteria > Yersinia)
The steps and any description are KEGG's general ones. This genome's genes are matched to them by orthology.

Reaction sequence 1 (genes listed for only part of it)
Step 1: L-Methionine => S-Adenosyl-L-methionine. Orthophosphate + Diphosphate + S-Adenosyl-L-methionine <=> ATP + L-Methionine + H2O (R00177, EC 2.5.1.6). Catalysed by S-adenosylmethionine synthetase: metK (DJ40_3308).
Step 2: S-Adenosyl-L-methionine => S-Adenosylmethioninamine. S-Adenosyl-L-methionine + H+ <=> S-Adenosylmethioninamine + CO2 (R00178, EC 4.1.1.50). Catalysed by S-adenosylmethionine decarboxylase: speD (DJ40_1653).
Step 3: S-Adenosylmethioninamine => 5'-Methylthioadenosine. S-Adenosylmethioninamine + Putrescine <=> 5'-Methylthioadenosine + Spermidine (R01920, EC 2.5.1.16). Catalysed by spermidine synthase: speE (DJ40_1652).
Step 4: 5'-Methylthioadenosine => 5-Methylthio-D-ribose. 5'-Methylthioadenosine + H2O <=> Adenine + 5-Methylthio-D-ribose (R01401, EC 3.2.2.9). Catalysed by adenosylhomocysteine nucleosidase: mtnN (DJ40_1625).
Step 5: 5-Methylthio-D-ribose => S-Methyl-5-thio-D-ribose 1-phosphate. ATP + 5-Methylthio-D-ribose <=> ADP + S-Methyl-5-thio-D-ribose 1-phosphate (R04143, EC 2.7.1.100). Catalysed by 5-methylthioribose kinase: mtnK (DJ40_1480).
* Alternative to steps 4-5: 5'-Methylthioadenosine => S-Methyl-5-thio-D-ribose 1-phosphate. 5'-Methylthioadenosine + Orthophosphate <=> Adenine + S-Methyl-5-thio-D-ribose 1-phosphate (R01402, EC 2.4.2.28). Catalysed by purine-nucleoside/S-methyl-5'-thioadenosine phosphorylase / adenosine deaminase: DJ40_1521.
Step 6: S-Methyl-5-thio-D-ribose 1-phosphate <=> S-Methyl-5-thio-D-ribulose 1-phosphate (R04420, EC 5.3.1.23). Catalysed by methylthioribose-1-phosphate isomerase: mtnA (DJ40_1481).
Step 7: S-Methyl-5-thio-D-ribulose 1-phosphate => 2,3-Diketo-5-methylthiopentyl-1-phosphate. S-Methyl-5-thio-D-ribulose 1-phosphate <=> 2,3-Diketo-5-methylthiopentyl-1-phosphate + H2O (R07392, EC 4.2.1.109). Catalysed by methylthioribulose-1-phosphate dehydratase: mtnB (DJ40_1484).
Step 8: 2,3-Diketo-5-methylthiopentyl-1-phosphate => 2-Hydroxy-3-keto-5-methylthiopentenyl-1-phosphate. Reaction R07393. No gene is listed for this step.
Step 9: 2-Hydroxy-3-keto-5-methylthiopentenyl-1-phosphate => 1,2-Dihydroxy-5-(methylthio)pent-1-en-3-one. Reaction R07394. No gene is listed for this step.
* Alternative to steps 8-9: 2,3-Diketo-5-methylthiopentyl-1-phosphate => 1,2-Dihydroxy-5-(methylthio)pent-1-en-3-one. 2,3-Diketo-5-methylthiopentyl-1-phosphate + H2O <=> 1,2-Dihydroxy-5-(methylthio)pent-1-en-3-one + Orthophosphate (R07395, EC 3.1.3.77). Catalysed by enolase-phosphatase E1: mtnC (DJ40_1483).
Step 10: 1,2-Dihydroxy-5-(methylthio)pent-1-en-3-one => 4-Methylthio-2-oxobutanoic acid. 1,2-Dihydroxy-5-(methylthio)pent-1-en-3-one + Oxygen <=> 4-Methylthio-2-oxobutanoic acid + Formate (R07364, EC 1.13.11.54). Catalysed by 1,2-dihydroxy-3-keto-5-methylthiopentene dioxygenase: mtnD (DJ40_1482).
Step 11: 4-Methylthio-2-oxobutanoic acid => L-Methionine. 4-Methylthio-2-oxobutanoic acid + L-Glutamate <=> L-Methionine + 2-Oxoglutarate (R07396, EC 2.6.1.57). Catalysed by aromatic-amino-acid transaminase: tyrB (DJ40_2032).

Reaction sequence 2 (genes listed for only part of it)
Step 1: L-Aspartate => 4-Phospho-L-aspartate. ATP + L-Aspartate <=> ADP + 4-Phospho-L-aspartate (R00480, EC 2.7.2.4). Catalysed by aspartate kinase: DJ40_2756; bifunctional aspartokinase / homoserine dehydrogenase 1: thrA (DJ40_1768); bifunctional aspartokinase / homoserine dehydrogenase 2: metL (DJ40_2318).
Step 2: 4-Phospho-L-aspartate => L-Aspartate 4-semialdehyde. L-Aspartate 4-semialdehyde + Orthophosphate + NADP+ <=> 4-Phospho-L-aspartate + NADPH + H+ (R02291, EC 1.2.1.11). Catalysed by aspartate-semialdehyde dehydrogenase: asd (DJ40_2605).
Step 3: L-Aspartate 4-semialdehyde <=> L-Homoserine. L-Homoserine + NAD+ <=> L-Aspartate 4-semialdehyde + NADH + H+ (R01773, EC 1.1.1.3). Catalysed by bifunctional aspartokinase / homoserine dehydrogenase 1: thrA; bifunctional aspartokinase / homoserine dehydrogenase 2: metL. Alternatively: L-Homoserine + NADP+ <=> L-Aspartate 4-semialdehyde + NADPH + H+ (R01775, EC 1.1.1.3). Catalysed by bifunctional aspartokinase / homoserine dehydrogenase 1: thrA; bifunctional aspartokinase / homoserine dehydrogenase 2: metL.
Step 4: L-Homoserine <=> O-Succinyl-L-homoserine. Succinyl-CoA + L-Homoserine <=> CoA + O-Succinyl-L-homoserine (R01777, EC 2.3.1.46). Catalysed by homoserine O-succinyltransferase/O-acetyltransferase: metA (DJ40_2749).
Step 5: O-Succinyl-L-homoserine => L-Cystathionine. O-Succinyl-L-homoserine + L-Cysteine <=> L-Cystathionine + Succinate (R03260, EC 2.5.1.48). Catalysed by cystathionine gamma-synthase: metB (DJ40_2319).
Step 6: From the product of step 3: L-Homoserine => O-Phospho-L-homoserine. ATP + L-Homoserine <=> ADP + O-Phospho-L-homoserine (R01771, EC 2.7.1.39). Catalysed by homoserine kinase: thrB (DJ40_1767).
Step 7: O-Phospho-L-homoserine => L-Cystathionine. Reaction R13363. No gene is listed for this step.
Step 8: L-Cystathionine => L-Homocysteine. L-Cystathionine + H2O <=> L-Homocysteine + Ammonia + Pyruvate (R01286, EC 4.4.1.13). Catalysed by cysteine-S-conjugate beta-lyase: metC (DJ40_2073), metC (DJ40_3043); cysteine-S-conjugate beta-lyase: patB (DJ40_3809), DJ40_106.
Step 9: L-Homocysteine => L-Methionine. 5-Methyltetrahydrofolate + L-Homocysteine <=> Tetrahydrofolate + L-Methionine (R00946, EC 2.1.1.13). Catalysed by 5-methyltetrahydrofolate--homocysteine methyltransferase: metH (DJ40_2754). Alternatively: 5-Methyltetrahydropteroyltri-L-glutamate + L-Homocysteine <=> Tetrahydropteroyltri-L-glutamate + L-Methionine (R04405, EC 2.1.1.14). Catalysed by 5-methyltetrahydropteroyltriglutamate--homocysteine methyltransferase: metE (DJ40_2173).

Reaction sequence 3
Step 1: L-Serine <=> O-Acetyl-L-serine. L-Serine + Acetyl-CoA <=> O-Acetyl-L-serine + CoA (R00586, EC 2.3.1.30). Catalysed by serine O-acetyltransferase: cysE (DJ40_2357).
Step 2: O-Acetyl-L-serine + Hydrogen sulfide => L-Cysteine. O-Acetyl-L-serine + Hydrogen sulfide <=> L-Cysteine + Acetate (R00897, EC 2.5.1.47). Catalysed by cysteine synthase: DJ40_1389, cysK (DJ40_3821), DJ40_2538.

Reaction sequence 4 (genes listed for only part of it)
Step 1: L-Methionine => S-Adenosyl-L-methionine. Reaction R00177 (metK), as in step 1 of reaction sequence 1.
Step 2: S-Adenosyl-L-methionine => S-Adenosyl-L-homocysteine. Reaction R10404. No gene is listed for this step.
Step 3: S-Adenosyl-L-homocysteine => S-Ribosyl-L-homocysteine. S-Adenosyl-L-homocysteine + H2O <=> S-Ribosyl-L-homocysteine + Adenine (R00194, EC 3.2.2.9). Catalysed by adenosylhomocysteine nucleosidase: mtnN.
Step 4: S-Ribosyl-L-homocysteine => L-Homocysteine. S-Ribosyl-L-homocysteine <=> (S)-4,5-Dihydroxypentane-2,3-dione + L-Homocysteine (R01291, EC 4.4.1.21). Catalysed by S-ribosylhomocysteine lyase: luxS (DJ40_1538).
Step 5: L-Homocysteine => L-Cystathionine. Reaction R10305. No gene is listed for this step.
Step 6: L-Cystathionine <=> L-Cysteine. Reaction R01001. No gene is listed for this step.

Further reactions
* S-Adenosyl-L-methionine => S-Adenosyl-L-homocysteine. S-Adenosyl-L-methionine + DNA cytosine <=> S-Adenosyl-L-homocysteine + 5-Methylcytosine in DNA (R04858, EC 2.1.1.37). Catalysed by DNA (cytosine-5)-methyltransferase 1: DJ40_1336.
* S-Adenosyl-L-methionine => N-Acyl-L-homoserine lactone + 5'-Methylthioadenosine. Acyl-[acyl-carrier protein] + S-Adenosyl-L-methionine <=> Acyl-carrier protein + 5'-Methylthioadenosine + N-Acyl-L-homoserine lactone (R08940, EC 2.3.1.184). Catalysed by acyl homoserine lactone synthase: esaI (DJ40_4043), esaI (DJ40_3178).
* 1,2-Dihydroxy-5-(methylthio)pent-1-en-3-one => 3-(Methylthio)propanoate. 1,2-Dihydroxy-5-(methylthio)pent-1-en-3-one + Oxygen <=> 3-(Methylthio)propanoate + Formate + CO (R07363, EC 1.13.11.53). Catalysed by 1,2-dihydroxy-3-keto-5-methylthiopentene dioxygenase: mtnD.
* L-Homoserine => O-Acetyl-L-homoserine. Acetyl-CoA + L-Homoserine <=> CoA + O-Acetyl-L-homoserine (R01776, EC 2.3.1.31). Catalysed by homoserine O-succinyltransferase/O-acetyltransferase: metA.
* O-Acetyl-L-homoserine => L-Homocysteine. O-Acetyl-L-homoserine + Thiosulfate + Thioredoxin + H+ <=> L-Homocysteine + Sulfite + Thioredoxin disulfide + Acetate (R02026). Catalysed by cystathionine gamma-synthase: metB.
* O-Acetyl-L-homoserine => L-Cystathionine. O-Acetyl-L-homoserine + L-Cysteine <=> L-Cystathionine + Acetate (R03217, EC 2.5.1.48). Catalysed by cystathionine gamma-synthase: metB.
* O-Succinyl-L-homoserine => 2-Oxobutanoate. O-Succinyl-L-homoserine + H2O <=> 2-Oxobutanoate + Succinate + Ammonia (R00999, EC 2.5.1.48). Catalysed by cystathionine gamma-synthase: metB.
* 2-Oxobutanoate <=> (S)-2-Aminobutanoate. (S)-2-Aminobutanoate + 2-Oxoglutarate <=> 2-Oxobutanoate + L-Glutamate (R10991, EC 2.6.1.42). Catalysed by branched-chain amino acid aminotransferase: ilvE (DJ40_2280).
* (S)-2-Aminobutanoate => gamma-L-Glutamyl-L-2-aminobutyrate. ATP + L-Glutamate + (S)-2-Aminobutanoate <=> ADP + Orthophosphate + gamma-L-Glutamyl-L-2-aminobutyrate (R10993, EC 6.3.2.2). Catalysed by glutamate---cysteine ligase: gshA (DJ40_1539).
* gamma-L-Glutamyl-L-2-aminobutyrate => Ophthalmate. ATP + gamma-L-Glutamyl-L-2-aminobutyrate + Glycine <=> ADP + Orthophosphate + Ophthalmate (R10994, EC 6.3.2.3). Catalysed by glutathione synthase: gshB (DJ40_3304).
* O-Succinyl-L-homoserine => L-Homocysteine. O-Succinyl-L-homoserine + Hydrogen sulfide <=> L-Homocysteine + Succinate (R01288, EC 2.5.1.48). Catalysed by cystathionine gamma-synthase: metB.
* L-Cysteine <=> Pyruvate. L-Cysteine + H2O <=> Hydrogen sulfide + Pyruvate + Ammonia (R00782, EC 4.4.1.13). Catalysed by cysteine-S-conjugate beta-lyase: metC; cysteine-S-conjugate beta-lyase: patB, DJ40_106.
* 3-Sulfino-L-alanine => 3-Sulfinylpyruvate. 3-Sulfino-L-alanine + 2-Oxoglutarate <=> 3-Sulfinylpyruvate + L-Glutamate (R02619, EC 2.6.1.1). Catalysed by aspartate aminotransferase: aspC (DJ40_791).
* Mercaptopyruvate => Pyruvate. Mercaptopyruvate + Thioredoxin <=> Hydrogen sulfide + Pyruvate + Thioredoxin disulfide (R03105, EC 2.8.1.2). Catalysed by thiosulfate/3-mercaptopyruvate sulfurtransferase: sseA (DJ40_1003).
* L-Cysteine <=> Mercaptopyruvate. L-Cysteine + 2-Oxoglutarate <=> Mercaptopyruvate + Glutamate (R00896, EC 2.6.1.1). Catalysed by aspartate aminotransferase: aspC.
* L-Cysteate <=> 3-Sulfopyruvate. L-Cysteate + 2-Oxoglutarate <=> 3-Sulfopyruvate + L-Glutamate (R02433, EC 2.6.1.1). Catalysed by aspartate aminotransferase: aspC.
* L-Cysteine <=> D-Cysteine (R00903, EC 5.1.1.10). Catalysed by amino-acid racemase: DJ40_3919; amino-acid racemase: alr (DJ40_4176).
* D-Cysteine => Pyruvate. D-Cysteine + H2O <=> Hydrogen sulfide + Ammonia + Pyruvate (R01874, EC 4.4.1.15). Catalysed by D-cysteine desulfhydrase: dcyD (DJ40_505).
* L-Cystine => Thiocysteine. L-Cystine + H2O <=> Pyruvate + Ammonia + Thiocysteine (R02408, EC 4.4.1.13). Catalysed by cysteine-S-conjugate beta-lyase: metC; cysteine-S-conjugate beta-lyase: patB, DJ40_106.
* L-Serine => Dehydroalanine. L-Serine <=> Dehydroalanine + H2O (R00590, EC 4.3.1.17). Catalysed by L-serine dehydratase: DJ40_576.
* O-Phospho-L-serine <=> 3-Phosphonooxypyruvate. O-Phospho-L-serine + 2-Oxoglutarate <=> 3-Phosphonooxypyruvate + L-Glutamate (R04173, EC 2.6.1.52). Catalysed by phosphoserine aminotransferase: serC (DJ40_813).
* 3-Phosphonooxypyruvate <=> 3-Phospho-D-glycerate. 3-Phospho-D-glycerate + NAD+ <=> 3-Phosphonooxypyruvate + NADH + H+ (R01513, EC 1.1.1.95). Catalysed by D-3-phosphoglycerate dehydrogenase / 2-oxoglutarate reductase: serA (DJ40_3322), DJ40_909.
* O-Phospho-L-serine => L-Cysteine. O-Phospho-L-serine + Hydrogen sulfide <=> L-Cysteine + Orthophosphate (R07274, EC 2.5.1.47). Catalysed by cysteine synthase: DJ40_1389, cysK, DJ40_2538.
* O-Acetyl-L-serine => S-Sulfo-L-cysteine. O-Acetyl-L-serine + Thiosulfate <=> S-Sulfo-L-cysteine + Acetate (R03132, EC 2.5.1.144). Catalysed by S-sulfo-L-cysteine synthase (O-acetyl-L-serine-dependent): cysM (DJ40_3805).
* L-Methionine S-oxide => L-Methionine. L-Methionine + Thioredoxin disulfide + H2O <=> L-Methionine S-oxide + Thioredoxin (R02025, EC 1.8.4.14). Catalysed by L-methionine (R)-S-oxide reductase: yebR (DJ40_4192).
* (2R)-3-Sulfolactate <=> 3-Sulfopyruvate. (2R)-3-Sulfolactate + NAD+ <=> 3-Sulfopyruvate + NADH + H+ (R07136, EC 1.1.1.37). Catalysed by malate dehydrogenase: mdh (DJ40_1944).

The pathway described above: Cysteine and methionine metabolism - Yersinia pseudotuberculosis ATCC 6904
KEGG pathway ypq00270
Class: Metabolism > Amino acid metabolism

Modules complete in this genome
* Cysteine biosynthesis, serine => cysteine (M00021)
* Methionine salvage pathway (M00034)
* Methionine biosynthesis, aspartate => homoserine => methionine (M00017)
